Organism: Saccharomyces cerevisiae
Category: Metabolite Pathway / Metabolic

## Description
The biosynthesis of cardiolipin (CL) begins in the endoplasmic reticulum. Glycerone phosphate interacts with an NADPH resulting in the release of NADP and glycerol 3-phosphate. Glycerol 3-phosphate reacts with glycerol-3-phosphate O-acyltransferase resulting in the release of 1-acyl-sn-glycerol 3-phosphate (lysophosphatidic acid or LysoPA). The resulting compound reacts with an acyl-CoA via lysophosphatidate acyltransferase, resulting in the release of a phosphatidic acid (PA or 1,2-diacyl-sn-glycerol 3-phosphate). Phosphatidic acid is transported to the mitochondrial outer membrane. Once in, it gets transported into the mitochondrial inner membrane. The phosphatidic acid reacts with cytidine triphosphate through a phosphatidate cytidyltransferase resulting in the release of a CDP-diacylglycerol (CDP-DG). The resulting compound reacts with a glycerol 3-phosphate through a CDP-diacylglycerol-glycerol-3-phosphate 3-phosphatidyltransferase resulting in the release of cytidine monophosphate and phosphatidylglycerophosphate (PGP). PGP reacts with phosphatidylglycerophosphatase GEP4 resulting in the release of phosphatidylglycerol (PG). PG reacts with a CDP-DG through a cardiolipin synthase resulting in the release of CL and cytidine monophosphate. Cardiolipin remodelling begins with the removal of an acyl chain to form 1-monolysocardiolipin (1-MLCL) via the lipase Cld1p. This is followed by the enzyme Taz1p transferring an acyl chain from a phospholipid (e.g. phosphatidylcholine) to reform cardiolipin.

## Proteins
Glycerol-3-phosphate O-acyltransferase 2 (GPT2, P36148); Glycerol-3-phosphate O-acyltransferase 1 (SCT1, P32784); acyl-CoA:lyso-phospholipid acyltransferase (ALE1, Q08548); Probable 1-acyl-sn-glycerol-3-phosphate acyltransferase (SLC1, P33333); Lipase 4 (TGL4, P36165); Lysophosphatidic acid:oleoyl-CoA acyltransferase 1 (LOA1, Q06508); Lipase 5 (TGL5, Q12043); CDP-diacylglycerol--glycerol-3-phosphate 3-phosphatidyltransferase (PGS1, P25578); Phosphatidate cytidylyltransferase, mitochondrial (TAM41, P53230); Phosphatidylglycerophosphatase GEP4, mitochondrial (GEP4, P38812); Protein UPS1, mitochondrial (UPS1, Q05776); Mitochondrial distribution and morphology protein 34 (MDM34, P53083); Phosphatidate cytidylyltransferase (CDS1, P38221); Mitochondrial distribution and morphology protein 35 (MDM35, O60200); Maintenance of mitochondrial morphology protein 1 (MMM1, P41800); Mitochondrial distribution and morphology protein 10 (MDM10, P18409); Mitochondrial distribution and morphology protein 12 (MDM12, Q92328); Cardiolipin synthase (CMP-forming) (CRD1, Q07560); lipase Cldp1 (CENPK1137D_3078, N1P9W4); transacylase Taz1p (CENPK1137D_1833, N1NWI7)

## Metabolites
(2E)-Hexadecenoyl-CoA; 1-MLCL(0:0/16:0/16:0/16:0); 1-palmitoylglycerol 3-phosphate; 2-MLCL(16:0/16:0/16:0/0:0); CDP-DG(15:0/15:1(11Z)); CDP-DG(18:1(9Z)/24:1(9Z)); CL(15:0/15:1(11Z)/18:1(9Z)/24:1(9Z)); Coenzyme A; Cytidine monophosphate; Cytidine triphosphate; Glycerol 3-phosphate; Glycerone phosphate; Hydrogen Ion; NADP; NADPH; PA(15:0/15:1(11Z)); PG(15:0/15:1(11Z)); PGP(15:0/15:1(11Z)); Palmityl-CoA; Phosphate; Pyrophosphate; Water

## Reactions and transport
1. Hydrogen Ion + Glycerone phosphate + NADPH => NADP + Glycerol 3-phosphate
2. (2E)-Hexadecenoyl-CoA + Glycerol 3-phosphate => Coenzyme A + 1-palmitoylglycerol 3-phosphate; catalysed by Glycerol-3-phosphate O-acyltransferase (GPT2, SCT1)
3. Palmityl-CoA + 1-palmitoylglycerol 3-phosphate => Coenzyme A + PA(15:0/15:1(11Z)); catalysed by oleoyl-CoA: lysophosphatidate acyltransferase (LOA1, ALE1, TGL4, SLC1, TGL5)
4. Transport: PA(15:0/15:1(11Z)) [Mitochondrial Outer Membrane] => PA(15:0/15:1(11Z)) [Inner Membrane]; transporter: Ups1/Mdm35p heterodimer (UPS1, MDM35)
5. Transport: PA(15:0/15:1(11Z)) [Endoplasmic Reticulum] => PA(15:0/15:1(11Z)) [Mitochondrial Outer Membrane]; transporter: ERMES COMPLEX (MMM1, MDM12, MDM10, MDM34)
6. PA(15:0/15:1(11Z)) + Cytidine triphosphate + Hydrogen Ion => CDP-DG(15:0/15:1(11Z)) + Pyrophosphate; catalysed by Phosphatidate cytidylyltransferase (CDS1, TAM41); EC 2.7.7.41
7. CDP-DG(15:0/15:1(11Z)) + Glycerol 3-phosphate => Cytidine monophosphate + Hydrogen Ion + PGP(15:0/15:1(11Z)); catalysed by CDP-diacylglycerol--glycerol-3-phosphate 3-phosphatidyltransferase (PGS1); EC 2.7.8.5
8. Water + PGP(15:0/15:1(11Z)) => PG(15:0/15:1(11Z)) + Phosphate; catalysed by Phosphatidylglycerophosphatase GEP4, mitochondrial (GEP4); EC 3.1.3.27
9. PG(15:0/15:1(11Z)) + CDP-DG(18:1(9Z)/24:1(9Z)) => Cytidine monophosphate + CL(15:0/15:1(11Z)/18:1(9Z)/24:1(9Z)) + Hydrogen Ion; catalysed by Cardiolipin synthase (CMP-forming) (CRD1); EC 2.7.8.41
10. CL(15:0/15:1(11Z)/18:1(9Z)/24:1(9Z)) => CL(15:0/15:1(11Z)/18:1(9Z)/24:1(9Z)) (the change is not specified)
11. CL(15:0/15:1(11Z)/18:1(9Z)/24:1(9Z)) => 1-MLCL(0:0/16:0/16:0/16:0); catalysed by lipase Cldp1 (CENPK1137D_3078)
12. 1-MLCL(0:0/16:0/16:0/16:0) => 2-MLCL(16:0/16:0/16:0/0:0)
13. 2-MLCL(16:0/16:0/16:0/0:0) => 2-MLCL(16:0/16:0/16:0/0:0) (the change is not specified)
14. 2-MLCL(16:0/16:0/16:0/0:0) => CL(15:0/15:1(11Z)/18:1(9Z)/24:1(9Z)); catalysed by transacylase Taz1p (CENPK1137D_1833)

## References
PMID 8196651, PMID 7961476, PMID 15210723, PMID 7476212, PMID 8789261, PMID 9169874, PMID 11544256, PMID 8196765, PMID 24374639, PMID 7608137, PMID 1332308, PMID 8972579, PMID 8203164

Pathway: Cardiolipin Biosynthesis CL(15:0/15:1(11Z)/18:1(9Z)/24:1(9Z)) (SMP0010738, PW011596)